adenine salvage in an organism or community that the file does not name
Subsystem of SRR22360817_bin.27 (ParkinsonLab/Chicken_microbiome), a genome-scale metabolic model of an organism or community that the file does not name. It holds 7 reactions and 1 gene.

1. AMP:diphosphate phospho-D-ribosyltransferase, EC 2.4.2.8
   PRPP + Adenine → PPi + H+ + AMP  (cytosol)
   Genes: k141_138847_1413_889
   KEGG R00190; MetaNetX MNXR95482

2. IMP:diphosphate phospho-D-ribosyltransferase, EC 2.4.2.8
   PRPP + HYXN → PPi + H+ + IMP  (cytosol)
   Genes: k141_138847_1413_889
   KEGG R01132; MetaNetX MNXR100752

3. GMP:diphosphate 5-phospho-alpha-D-ribosyltransferase, EC 2.4.2.8
   PRPP + Guanine → PPi + H+ + GMP  (cytosol)
   Genes: k141_138847_1413_889
   KEGG R01229; MetaNetX MNXR100409

4. XMP:pyrophosphate phosphoribosyltransferase, EC 2.4.2.8
   PRPP + XAN → PPi + H+ + XMP  (cytosol)
   Genes: k141_138847_1413_889
   KEGG R02142; MetaNetX MNXR105243

5. 6-thioinosine 5'-monophosphate:diphosphate phospho-D-ribosyltransferase, EC 2.4.2.8
   PRPP + Mercaptopurine ⇌ PPi + 6-Thioinosine 5'-monophosphate  (cytosol)
   Genes: k141_138847_1413_889
   KEGG R08237; MetaNetX MNXR95099

6. 6-methylthiopurine 5'-monophosphate ribonucleotide:diphosphate phospho-D-ribosyltransferase, EC 2.4.2.8
   PRPP + 6-Methylmercaptopurine → PPi + 6-Methylthioinosine-5'-monophosphate  (cytosol)
   Genes: k141_138847_1413_889
   KEGG R08238; MetaNetX MNXR111796

7. 6-thioguanosine monophosphate:diphosphate phospho-D-ribosyltransferase, EC 2.4.2.8
   PRPP + Thioguanine ⇌ PPi + 6-Thioguanosine monophosphate  (cytosol)
   Genes: k141_138847_1413_889
   KEGG R08245; MetaNetX MNXR104799